A KEGG organism pathway
Organism: Pasteurella multocida subsp. multocida 3480 (Prokaryotes > Bacteria > other Gammaproteobacteria > Pasteurella)
Genes are placed on KEGG's reference pathway by orthology. The organism may not use every step.

Reaction sequence 1:
(1) L-Glutamate => L-Glutamyl-tRNA(Glu). tRNA(Glu) + L-Glutamate + ATP <=> L-Glutamyl-tRNA(Glu) + Diphosphate + AMP (R05578, EC 6.1.1.17). Catalysed by glutamyl-tRNA synthetase: NT08PM_0046.
(2) L-Glutamyl-tRNA(Glu) => (S)-4-Amino-5-oxopentanoate. L-Glutamyl-tRNA(Glu) + NADPH + H+ <=> (S)-4-Amino-5-oxopentanoate + tRNA(Glu) + NADP+ (R04109, EC 1.2.1.70). Catalysed by glutamyl-tRNA reductase: NT08PM_0585.
(3) (S)-4-Amino-5-oxopentanoate => 5-Aminolevulinate. 5-Aminolevulinate <=> (S)-4-Amino-5-oxopentanoate (R02272, EC 5.4.3.8). Catalysed by glutamate-1-semialdehyde 2,1-aminomutase: NT08PM_0853.
(4) 5-Aminolevulinate => Porphobilinogen. 2 5-Aminolevulinate <=> Porphobilinogen + 2 H2O (R00036, EC 4.2.1.24). Catalysed by porphobilinogen synthase: NT08PM_2029.
(5) Porphobilinogen => Hydroxymethylbilane. 4 Porphobilinogen + H2O <=> Hydroxymethylbilane + 4 Ammonia (R00084, EC 2.5.1.61). Catalysed by hydroxymethylbilane synthase: NT08PM_1583.
(6) Hydroxymethylbilane => Uroporphyrinogen III. Hydroxymethylbilane <=> Uroporphyrinogen III + H2O (R03165, EC 4.2.1.75). Catalysed by uroporphyrinogen-III synthase: NT08PM_1582.
(7) Uroporphyrinogen III => Coproporphyrinogen III. Uroporphyrinogen III <=> Coproporphyrinogen III + 4 CO2 (R03197, EC 4.1.1.37). Catalysed by uroporphyrinogen decarboxylase: NT08PM_2088.
(8) Coproporphyrinogen III => Protoporphyrinogen IX. Coproporphyrinogen III + 2 S-Adenosyl-L-methionine <=> Protoporphyrinogen IX + 2 CO2 + 2 L-Methionine + 2 5'-Deoxyadenosine (R06895, EC 1.3.98.3). Catalysed by oxygen-independent coproporphyrinogen III oxidase: NT08PM_1561.
(9) Protoporphyrinogen IX => Protoporphyrin. Protoporphyrinogen IX + 3 Quinone <=> Protoporphyrin + 3 Hydroquinone (R09489, EC 1.3.5.3). Catalysed by menaquinone-dependent protoporphyrinogen oxidase: NT08PM_1818.
(10) Protoporphyrin => Heme. Protoporphyrin + Fe2+ <=> Heme + 2 H+ (R00310, EC 4.98.1.1). Catalysed by protoporphyrin/coproporphyrin ferrochelatase: NT08PM_0474.

Further reactions:
  Uroporphyrinogen III => Precorrin 2. 2 S-Adenosyl-L-methionine + Uroporphyrinogen III <=> 2 S-Adenosyl-L-homocysteine + Precorrin 2 (R03194, EC 2.1.1.107). Catalysed by uroporphyrin-III C-methyltransferase: NT08PM_1581.
  Coproporphyrin III => Fe-coproporphyrin III. Fe-coproporphyrin III + 2 H+ <=> Coproporphyrin III + Fe2+ (R11329, EC 4.99.1.9). Catalysed by protoporphyrin/coproporphyrin ferrochelatase: NT08PM_0474.
  Uroporphyrinogen I => Coproporphyrinogen I. Uroporphyrinogen I <=> Coproporphyrinogen I + 4 CO2 (R04972, EC 4.1.1.37). Catalysed by uroporphyrinogen decarboxylase: NT08PM_2088.
  Heme => Biliverdin-IX-delta + Fe2+. Heme + 3 Reduced acceptor + 3 Oxygen <=> Biliverdin-IX-delta + CO + Fe2+ + 3 Acceptor + 3 H2O (R11816, EC 1.14.99.58). Catalysed by heme oxygenase (biliverdin-IX-beta and delta-forming): NT08PM_1019, NT08PM_1352.
  Heme => Biliverdin-IX-beta + Fe2+. Heme + 3 Reduced acceptor + 3 Oxygen <=> Biliverdin-IX-beta + CO + Fe2+ + 3 Acceptor + 3 H2O (R11817, EC 1.14.99.58). Catalysed by heme oxygenase (biliverdin-IX-beta and delta-forming): NT08PM_1019, NT08PM_1352.

Name of this pathway: Porphyrin metabolism - Pasteurella multocida subsp. multocida 3480
KEGG pathway pul00860
Class: Metabolism > Metabolism of cofactors and vitamins

Porphyrins are a group of chemical compounds with the backbone ring structure consisting of four linked pyrrole units. Metal complexes of porphyrins, as well as those of corrinoids with the one-carbon shorter ring structure, play important biological roles. They include iron-containing heme, magnesium-containing chlorophyll, nickel-containing coenzyme F430 and cobalt-containing cobamide (such as vitamin B12 coenzyme) as shown in this map.

Modules complete in this genome:
  Heme biosynthesis, plants and bacteria, glutamate => heme (M00121)
